Artificial reactions in Homo sapiens
Subsystem of blankName (saracardoso/Metabolic_Models), a genome-scale metabolic model of Homo sapiens. It holds 9 reactions.

1. MAR09725
   NADP+ [cytosol] + NADPH [nucleus] <=> NADP+ [nucleus] + NADPH [cytosol]

2. MAR00035
   (1aalpha,2beta,3alpha,11calpha)-1a,2,3,11c-tetrahydro-6,11-dimethylbenzo[6,7]phenanthro[3,4-b]oxirene-2,3-diol [cytosol] + (1R)-hydroxy-(2R)-glutathionyl-1,2-dihydronaphthalene [cytosol] + (1S)-hydroxy-(2S)-glutathionyl-1,2-dihydronaphthalene [cytosol] + 1,2-dihydroxy-3,4-epoxy-1,2,3,4-tetrahydronaphthalene [cytosol] + 1,2-naphthoquinone [cytosol] + 1,4-naphthoquinone [cytosol] + 1-naphthylamine [cytosol] + 1-nitro-5,6-dihydroxy-dihydronaphthalene [cytosol] + 1-nitro-5-glutathionyl-6-hydroxy-5,6-dihydronaphthalene [cytosol] + 1-nitro-5-hydroxy-6-glutathionyl-5,6-dihydronaphthalene [cytosol] + 1-nitro-7-glutathionyl-8-hydroxy-7,8-dihydronaphthalene [cytosol] + 1-nitro-7-hydroxy-8-glutathionyl-7,8-dihydronaphthalene [cytosol] + 2,2-dichloro-1,1-ethanediol [cytosol] + 2,3-dihydro-2-S-glutathionyl-3-hydroxy bromobenzene [cytosol] + 2-bromophenol [cytosol] + 3,4-dihydro-3-hydroxy-4-S-glutathionyl bromobenzene [cytosol] + 3-succinoylpyridine [cytosol] + 4-(methylnitrosamino)-1-(1-oxido-3-pyridinyl)-1-butanone [cytosol] + 4-(methylnitrosamino)-1-(3-pyridyl)-1-butanol glucuronide [cytosol] + 4-(methylnitrosamino)-1-(3-pyridyl-N-oxide)-1-butanol [cytosol] + 4,5-dihydro-4-hydroxy-5-S-glutathionyl-benzo[a]pyrene [cytosol] + 4-bromo-3,5-cyclohexadiene-1,2-dione [cytosol] + 6-[2,3-dihydroxy-1-(hydroxymethyl)propyl]-1,2-dihydro-7-hydroxy-9-methoxy-cyclopenta[c][1]benzopyran-3,4-dione [cytosol] + 7,8-dihydro-7-hydroxy-8-S-glutathionyl-benzo[a]pyrene [cytosol] + 7-hydroxymethyl-12-methylbenz[a]anthracene sulfate [cytosol] + 9-hydroxybenzo[a]pyrene-4,5-oxide [cytosol] + aflatoxin B1-endo-8,9-epoxide [cytosol] + aflatoxin B1-exo-8,9-epoxide-GSH [cytosol] + aflatoxin M1-8,9-epoxide [cytosol] + aflatoxin Q1 [cytosol] + benzo[a]pyrene-7,8-dihydrodiol-9,10-oxide [cytosol] + dichloroacetate [cytosol] + gamma-hydroxy-3-pyridinebutanoate [cytosol] + 2 hydrobromic acid [cytosol] + hydrochloride [cytosol] + nitrogen [cytosol] + NNAL-N-glucuronide [cytosol] + N-nitrosomethanamine [cytosol] + S-(1,2-dichlorovinyl)glutathione [cytosol] + S-(2,2-dichloro-1-hydroxy)ethyl glutathione [cytosol] + S-(2-hydroxyethyl)glutathione [cytosol] + trans-5,6-dihydro-5,6-dihydroxy-7,12-dimethylbenz[a]anthracene [cytosol] + trichloroethanol glucuronide [cytosol] => xenobiotics [extracellular]

3. MAR00036
   (11R)-HPETE [cytosol] + (13E)-11alpha-hydroxy-9,15-dioxoprost-13-enoate [cytosol] + (13E)-tetranor-16-carboxy-LTE4 [peroxisome] + (18R)-hydroxy-(5Z,8Z,11Z,14Z,16E)-eicosapentaenoic acid [cytosol] + 10,11-dihydro-12R-hydroxy-LTC4 [cytosol] + 10,11-dihydro-12R-hydroxy-LTC4 [mitochondria] + 10,11-dihydro-12R-hydroxy-LTC4 [peroxisome] + 10-HETE [cytosol] + 10-HETE [endoplasmic reticulum] + 10-hydroxy-octadec-(12Z)-enoate-9-beta-D-glucuronide [cytosol] + 10-hydroxy-octadec-(12Z)-enoate-9-beta-D-glucuronide [endoplasmic reticulum] + 11,12,15-THETA [cytosol] + 11,12-DHET [cytosol] + 11,12-dihydroxy-(5E,7E,9E,14Z)-eicosatetraenoate [cytosol] + 11,14,15-THETA [cytosol] + 11,15-cyclo-8,12,14-trihydroxy-(5Z,9E)-eicosadienoic acid [cytosol] + 11beta-hydroxyandrost-4-ene-3,17-dione [cytosol] + 11beta-hydroxyandrost-4-ene-3,17-dione [mitochondria] + 11beta-hydroxyandrost-4-ene-3,17-dione [endoplasmic reticulum] + 11-dehydro-thromboxane B2 [cytosol] + 11-HETE [cytosol] + 11-HpODE [cytosol] + 11-trans-LTE4 [cytosol] + 12(R)-HPETE [cytosol] + 12(S)-HHT [cytosol] + 12,20-diHETE [cytosol] + 12,20-diHETE [endoplasmic reticulum] + 12,20-dioxo-LTB4 [cytosol] + 12-epi-LTB4 [cytosol] + 12-hetre [cytosol] + 12-hydroperoxyeicosatetraenoate-glyceryl-ester [cytosol] + 12-hydroxy-13-O-D-glucuronoside-octadec-(9Z)-enoate [cytosol] + 12-hydroxy-13-O-D-glucuronoside-octadec-(9Z)-enoate [endoplasmic reticulum] + 12-hydroxy-arachidonate [endoplasmic reticulum] + 12-O-D-glucuronoside-13-hydroxyoctadec-(9Z)-enoate [cytosol] + 12-O-D-glucuronoside-13-hydroxyoctadec-(9Z)-enoate [endoplasmic reticulum] + 12-oxo-10,11-dihydro-20-COOH-LTB4 [cytosol] + 12-oxo-10,11-dihydro-20-COOH-LTB4 [endoplasmic reticulum] + 12-oxo-c-LTB3 [endoplasmic reticulum] + 12-oxoETE [cytosol] + 13(S)-HODE [cytosol] + 13,14-dihydro-15-keto-PGD2 [cytosol] + 13,14-dihydro-lipoxin A4 [cytosol] + 13-cis-retinoyl-beta-D-glucuronide [endoplasmic reticulum] + 13-HETE [cytosol] + 14,15-DHET [cytosol] + 14,15-EET [endoplasmic reticulum] + 15(S)-HEPE [cytosol] + 15(S)-HETrE [cytosol] + 15-deoxy-delta-12,14-PGD2 [cytosol] + 15-deoxy-delta-12,14-PGJ2 [cytosol] + 15-deoxy-PGD2 [cytosol] + 15-epi-lipoxin A4 [cytosol] + 15-epi-lipoxin A4 [peroxisome] + 15-epi-lipoxin A4 [endoplasmic reticulum] + 15-epi-lipoxin A5 [cytosol] + 15-epi-lipoxin A5 [peroxisome] + 15-epi-lipoxin A5 [endoplasmic reticulum] + 15-epi-lipoxin B4 [cytosol] + 15-epi-lipoxin B4 [peroxisome] + 15-epi-lipoxin B4 [endoplasmic reticulum] + 15-epi-lipoxin B5 [cytosol] + 15-epi-lipoxin B5 [peroxisome] + 15-epi-lipoxin B5 [endoplasmic reticulum] + 15-keto-prostaglandin F2alpha [cytosol] + 15-oxo-prostaglandin E2-glyceryl ester [cytosol] + 16(R)-HETE [cytosol] + 16,18-oxo-18-CoA-dinor-LTE4 [peroxisome] + 17-HETE [cytosol] + 18-COOH-LTB4 [mitochondria] + 18-COOH-LTE4 [peroxisome] + 18-HETE [cytosol] + 18-hydroxy-arachidonate [endoplasmic reticulum] + 19(S)-HETE [cytosol] + 20-hydroxy-5S-HETE [cytosol] + 20-hydroxy-LTB5 [cytosol] + 20-hydroxy-LTB5 [endoplasmic reticulum] + 20-OH-hepoxilin A3 [cytosol] + 20-OH-hepoxilin A3 [endoplasmic reticulum] + 20-trihydroxy-LTB4 [cytosol] + 3(S),10(R)-OH-octadeca-6-trans-4,12-cis-trienoate [mitochondria] + 3(S),10(R)-OH-octadeca-6-trans-4,12-cis-trienoate [peroxisome] + 5(S),6(S)-epoxy-15(R)-HEPE [nucleus] + 5(S)-HEPE [peroxisome] + 5(S)-HpEPE [nucleus] + 5,12,18R-TriHEPE [cytosol] + 5,12,20-TriHETE [cytosol] + 5,12-dihydroxy-(6E)-LTB5 [cytosol] + 5,15-DiHETE [cytosol] + 5,6-DHET [cytosol] + 5,6-EET [endoplasmic reticulum] + 5,6-epoxy-(8Z)-tetradecenoic acid [cytosol] + 5-oxo-12(R)-hydroxy-eicosa-(8E,10E,14Z)-trienoyl-CoA [cytosol] + 5-oxo-12(R)-hydroxy-eicosa-(8E,10E,14Z)-trienoyl-CoA [endoplasmic reticulum] + 5-oxo-12(S)-hydroxy-eicosa-(8E,10E,14Z)-trienoyl-CoA [cytosol] + 5-oxo-12(S)-hydroxy-eicosa-(8E,10E,14Z)-trienoyl-CoA [endoplasmic reticulum] + 6,7-dihydro-12-epi-LTB4 [cytosol] + 6,7-dihydro-12-epi-LTB4 [mitochondria] + 6,7-dihydro-12-epi-LTB4 [peroxisome] + 6,7-dihydro-LTB4 [cytosol] + 6,7-dihydro-LTB4 [mitochondria] + 6,7-dihydro-LTB4 [peroxisome] + 6,7-dihydro-LTB4 [endoplasmic reticulum] + 6-oxo-prostaglandin E1 [cytosol] + 6-oxo-prostaglandin F1alpha [endoplasmic reticulum] + 6-trans-12-epi-LTB4 [cytosol] + 6-trans-12-epi-LTB4 [mitochondria] + 6-trans-12-epi-LTB4 [peroxisome] + 6-trans-LTB4 [cytosol] + 6-trans-LTB4 [mitochondria] + 6-trans-LTB4 [peroxisome] + 7-HETE [cytosol] + 8(S)-HETE [cytosol] + 8,9-DHET [cytosol] + 8,9-EET [endoplasmic reticulum] + 8,9-epoxy-(5Z)-tetradecenoic acid [cytosol] + 8-HETE [cytosol] + 9-HETE [cytosol] + hepoxilin A3-c [cytosol] + hepoxilin A3-c [peroxisome] + leukotriene D5 [cytosol] + lipoxin A4 [nucleus] + lipoxin A4 [peroxisome] + lipoxin A4 [endoplasmic reticulum] + lipoxin B4 [peroxisome] + lipoxin B4 [endoplasmic reticulum] + malonic-dialdehyde [cytosol] + N-acetyl-LTE4 [cytosol] + N-acetyl-LTE4 [nucleus] + omega-carboxy-trinor-LTB4 [mitochondria] + omega-carboxy-trinor-LTB4 [peroxisome] + prostaglandin E2 [endoplasmic reticulum] + prostaglandin E3 [nucleus] + prostaglandin H1 [endoplasmic reticulum] + prostaglandin J2 [endoplasmic reticulum] + prostaglandin-PGB2-glyceryl ester [cytosol] + prostaglandin-PGE2-1-glyceryl ester [cytosol] + prostaglandin-PGE2-3-glyceryl ester [cytosol] + S-(11-hydroxy-9-deoxy-delta12-PGD2)-glutathione [cytosol] + S-(11-OH-9-deoxy-delta9,12-PGD2)-glutathione [cytosol] + S-(PGA1)-glutathione [cytosol] + S-(PGA2)-glutathione [cytosol] + S-(PGJ2)-glutathione [cytosol] + trioxilin A3 [cytosol] + trioxilin A3 [peroxisome] + trioxilin A3 [endoplasmic reticulum] + trioxilin B3 [cytosol] => arachidonate derivatives [extracellular]

4. MAR00037
   16alpha-hydroxyestrone [cytosol] + 16alpha-hydroxyestrone [endoplasmic reticulum] + 19-hydroxytestosterone [endoplasmic reticulum] + 21-hydroxyallopregnanolone [cytosol] + 27alpha-hydroxy-7-dehydrocholesterol [cytosol] + 2-hydroxy-17beta-estradiol-1-S-glutathione [cytosol] + 2-hydroxy-17beta-estradiol-1-S-glutathione [mitochondria] + 2-hydroxy-17beta-estradiol-1-S-glutathione [peroxisome] + 2-hydroxy-17beta-estradiol-1-S-glutathione [endoplasmic reticulum] + 2-hydroxy-17beta-estradiol-4-S-glutathione [cytosol] + 2-hydroxy-17beta-estradiol-4-S-glutathione [mitochondria] + 2-hydroxy-17beta-estradiol-4-S-glutathione [peroxisome] + 2-hydroxy-17beta-estradiol-4-S-glutathione [endoplasmic reticulum] + 2-hydroxy-3-methoxy-17beta-estradiol [cytosol] + 2-hydroxy-3-methoxyestrone [cytosol] + 2-hydroxyestradiol-17beta [lysosome] + 2-hydroxyestradiol-17beta [endoplasmic reticulum] + 2-hydroxyestrone-1-S-glutathione [cytosol] + 2-hydroxyestrone-1-S-glutathione [mitochondria] + 2-hydroxyestrone-1-S-glutathione [peroxisome] + 2-hydroxyestrone-1-S-glutathione [endoplasmic reticulum] + 2-hydroxyestrone-4-S-glutathione [cytosol] + 2-hydroxyestrone-4-S-glutathione [mitochondria] + 2-hydroxyestrone-4-S-glutathione [peroxisome] + 2-hydroxyestrone-4-S-glutathione [endoplasmic reticulum] + 2-methoxyestradiol-17beta [cytosol] + 2-methoxyestrone [cytosol] + 2-methoxyestrone [endoplasmic reticulum] + 3alpha,7alpha,12alpha,25-tetrahydroxy-5beta-cholestane-24-one [endoplasmic reticulum] + 3alpha-hydroxy-5alpha-pregnan-20-one [cytosol] + 3-monoiodo-L-thyronine [endoplasmic reticulum] + 3-O-methyldopa [cytosol] + 4-(2-amino-3-hydroxyphenyl)-4-oxobutanoic acid-O-glucoside [cytosol] + 4-(methylnitrosamino)-1-(1-oxido-3-pyridinyl)-1-butanone [cytosol] + 4,6,7-trihydroxy-1,2,3,4-tetrahydroisoquinoline [cytosol] + 4,6-dihydroxyquinoline [cytosol] + 4,8-dihydroxyquinoline [cytosol] + 4-hydroxy-17beta-estradiol-2-S-glutathione [cytosol] + 4-hydroxy-17beta-estradiol-2-S-glutathione [mitochondria] + 4-hydroxy-17beta-estradiol-2-S-glutathione [peroxisome] + 4-hydroxy-17beta-estradiol-2-S-glutathione [endoplasmic reticulum] + 4-hydroxy-2-nonenal [cytosol] + 4-hydroxyestrone-2-S-glutathione [cytosol] + 4-hydroxyestrone-2-S-glutathione [mitochondria] + 4-hydroxyestrone-2-S-glutathione [peroxisome] + 4-hydroxyestrone-2-S-glutathione [endoplasmic reticulum] + 4-methoxy-17beta-estradiol [cytosol] + 4-methoxyestrone [cytosol] + estrone-2,3-semiquinone [endoplasmic reticulum] + estrone-3,4-semiquinone [endoplasmic reticulum] + methaneselenol [cytosol] => steroids [extracellular]

5. Protein pool for biomass reaction
   0.0721 glycyl-tRNA(gly) + 0.0801 L-alanyl-tRNA(ala) + 0.0512 L-arginyl-tRNA(arg) + 0.0375 L-asparaginyl-tRNA(asn) + 0.0556 L-aspartyl-tRNA(asp) + 0.0183 L-cysteinyl-tRNA(cys) + 0.0428 L-glutaminyl-tRNA(gln) + 0.0783 L-glutamyl-tRNA(glu) + 0.0228 L-histidyl-tRNA(his) + 0.0442 L-isoleucyl-tRNA(ile) + 0.0911 L-leucyl-tRNA(leu) + 0.0719 L-lysyl-tRNA(lys) + 0.0222 L-methionyl-tRNA(met) + 0.0368 L-phenylalanyl-tRNA(phe) + 0.051 L-prolyl-tRNA(pro) + 0.0661 L-seryl-tRNA(ser) + 0.0535 L-threonyl-tRNA(thr) + 0.0098 L-tryptophanyl-tRNA(trp) + 0.0281 L-tyrosyl-tRNA(tyr) + 0.0667 L-valyl-tRNA(val) => 0.0801 tRNA(ala) + 0.0512 tRNA(arg) + 0.0375 tRNA(asn) + 0.0556 tRNA(asp) + 0.0183 tRNA(cys) + 0.0428 tRNA(gln) + 0.0783 tRNA(glu) + 0.0721 tRNA(gly) + 0.0228 tRNA(his) + 0.0442 tRNA(ile) + 0.0911 tRNA(leu) + 0.0719 tRNA(lys) + 0.0222 tRNA(met) + 0.0368 tRNA(phe) + 0.051 tRNA(pro) + 0.0661 tRNA(ser) + 0.0535 tRNA(thr) + 0.0098 tRNA(trp) + 0.0281 tRNA(tyr) + 0.0667 tRNA(val) + protein pool biomass  (cytosol)

6. Generic human cell biomass reaction
   45 ATP [cytosol] + 0.0267 DNA [nucleus] + 45 H2O [cytosol] + 0.1124 RNA [cytosol] + 0.4062 glycogen [cytosol] + 0.0012 cofactor pool biomass [cytosol] + 5.3375 protein pool biomass [cytosol] + 0.2212 lipid pool biomass [cytosol] + 0.4835 metabolite pool biomass [cytosol] => 45 H+ [cytosol] + 45 Pi [cytosol] + biomass [cytosol]

7. Lipid pool for biomass reaction
   0.1155 cholesterol + 0.0115 cholesterol-ester pool + 0.0205 CL pool + 0.5029 PC-LD pool + 0.1905 PE-LD pool + 0.0692 PI pool + 0.019 PS-LD pool + 0.0613 SM pool + 0.0096 PG-CL pool => lipid pool biomass  (cytosol)

8. Small metabolite pool for biomass reaction
   0.0043 (S)-dihydroorotate + 0.0014 2,3-bisphospho-D-glycerate + 0.0022 3-phospho-D-glycerate + 0.0025 3-phosphoserine + 0.0002 acetyl-CoA + 0.0033 ADP + 0.0046 AKG + 0.0404 alanine + 0.0002 AMP + 0.0015 arginine + 0.0012 asparagine + 0.0865 aspartate + 0.0271 ATP + 0.0034 citrate + 0.0234 CoA + 0.0052 CTP + 0.0005 cysteine + 0.0001 dAMP + 0.0002 dCMP + 0.0094 DHAP + 0.0088 fructose-1,6-bisphosphate + 0.0006 fructose-6-phosphate + 0.0028 fumarate + 0.0008 GAP + 0.0002 GDP + 0.0039 glucose-6-phosphate + 0.3694 glutamate + 0.0998 glutamine + 0.0215 glycine + 0.0001 GMP + 0.0179 GSH + 0.0001 GSSG + 0.0039 GTP + 0.0024 histidine + 0.0002 isocitrate + 0.0102 isoleucine + 0.0102 leucine + 0.0029 lysine + 0.0081 malate + 0.0037 methionine + 0.0029 NAD+ + 0.0004 NADH + 0.0002 NADP+ + 0.0004 NADPH + 0.0049 phenylalanine + 0.0102 phenylpyruvate + 0.0071 proline + 0.034 pyruvate + 0.0002 ribose-5-phosphate + 0.0282 serine + 0.0388 threonine + 0.001 tryptophan + 0.0054 tyrosine + 0.0008 UDP + 0.0088 UDP-glucose + 0.0006 UDP-glucuronate + 0.052 UDP-N-acetylglucosamine + 0.0102 UTP + 0.0088 valine => metabolite pool biomass  (cytosol)

9. Cofactors and vitamins pool for biomass reaction
   0.0345 11-cis-retinol [cytosol] + 0.0172 18-hydroxy-all-trans-retinoate [cytosol] + 0.0172 18-hydroxy-all-trans-retinoate [endoplasmic reticulum] + 0.0172 24-oxo-1alpha,23,25-trihydroxyvitamin D3 [cytosol] + 0.0172 24-oxo-1alpha,23,25-trihydroxyvitamin D3 [mitochondria] + 0.0172 25-hydroxyvitamin D3-26,23-lactone [cytosol] + 0.0172 25-hydroxyvitamin D3-26,23-lactone [mitochondria] + 0.0345 3-carboxy-alpha-chromanol [cytosol] + 0.0172 4-hydroxyvitamin A1 [cytosol] + 0.0172 4-hydroxyvitamin A1 [endoplasmic reticulum] + 0.0172 4-OH-13-cis-retinal [cytosol] + 0.0172 4-OH-13-cis-retinal [endoplasmic reticulum] + 0.0172 4-OH-retinal [cytosol] + 0.0172 4-OH-retinal [endoplasmic reticulum] + 0.0345 4-oxo-13-cis-retinoate [endoplasmic reticulum] + 0.0172 4-oxo-9-cis-retinal [cytosol] + 0.0172 4-oxo-9-cis-retinal [endoplasmic reticulum] + 0.0172 4-oxo-9-cis-retinoyl-beta-glucuronide [cytosol] + 0.0172 4-oxo-9-cis-retinoyl-beta-glucuronide [endoplasmic reticulum] + 0.0172 4-oxo-all-trans-retinoate [cytosol] + 0.0172 4-oxo-all-trans-retinoate [endoplasmic reticulum] + 0.0345 4-oxoretinol [cytosol] + 0.0345 5,8-epoxy-13-cis-retinoate [cytosol] + 0.0345 9-cis-retinol [cytosol] + 0.0345 biotin [cytosol] + 0.0345 cobamide-coenzyme [mitochondria] + 0.0345 FADH2 [cytosol] + 0.0345 gamma-CEHC-glucuronide [cytosol] + 0.0345 heme [mitochondria] + 0.0345 L-carnitine [cytosol] + 0.0345 lipoic acid [cytosol] + 0.0345 N-retinylidene-N-retinylethanolamine [cytosol] + 0.0345 pyridoxal-phosphate [cytosol] + 0.0345 riboflavin [cytosol] + 0.0345 tetrahydrobiopterin [cytosol] + 0.0345 THF [cytosol] + 0.0345 thiamin-PP [cytosol] + 0.0345 ubiquinol [mitochondria] => cofactor pool biomass [cytosol]